1123523.3 (emmamglass/PATHGENN): genome-scale metabolic model of Staphylococcus aureus subsp. aureus 11819-97
File 1123523.3.sbml in the GitHub repository emmamglass/PATHGENN.

The model has 1167 reactions, 1221 metabolites and 867 genes. Metabolites by compartment: cytosol 1172, extracellular 49.
The model file names no subsystems; reactions are grouped by the subsystem or pathway that their identifiers have in BiGG, VMH, KEGG or MetaCyc, so a group may be only a fragment of its pathway.

Subsystems (reactions, genes):
- Reactions with no subsystem: 102, 124
- Purine metabolism: 80, 74
- Pyrimidine metabolism: 70, 54
- Exchange and demand reactions: 50, 0
- Transport: 43, 0
- Fatty acid biosynthesis: 40, 17
- Arginine and proline metabolism: 33, 39
- Glycolysis / Gluconeogenesis: 31, 54
- Glycine, serine and threonine metabolism: 28, 33
- Cysteine and methionine metabolism: 24, 26
- Porphyrin and chlorophyll metabolism: 22, 29
- Ubiquinone and other terpenoid-quinone biosynthesis: 22, 20
- Pentose phosphate pathway: 21, 28
- Metabolism of xenobiotics by cytochrome P450: 20, 6
- Phenylalanine, tyrosine and tryptophan biosynthesis: 19, 24
- Fatty acid elongation: 19, 5
- Amino sugar and nucleotide sugar metabolism: 18, 23
- Alanine, aspartate and glutamate metabolism: 17, 22
- Folate biosynthesis: 17, 15
- Valine, leucine and isoleucine biosynthesis: 16, 10
- Glycerophospholipid metabolism: 15, 19
- Histidine metabolism: 15, 17
- Valine, leucine and isoleucine degradation: 14, 11
- Pyruvate metabolism: 14, 25
- Nicotinate and nicotinamide metabolism: 14, 17
- Starch and sucrose metabolism: 13, 16
- Galactose metabolism: 13, 21
- One carbon pool by folate: 13, 11
- Pantothenate and CoA biosynthesis: 13, 15
- Terpenoid backbone biosynthesis: 12, 11
- Phenylalanine metabolism: 12, 20
- Citrate cycle (TCA cycle): 12, 15
- Riboflavin metabolism: 12, 16
- Lysine biosynthesis: 11, 17
- Methane metabolism: 11, 11
- Tryptophan metabolism: 10, 13
- Drug metabolism - other enzymes: 10, 10
- Fructose and mannose metabolism: 9, 16
- Thiamine metabolism: 9, 12
- Glycerolipid metabolism: 9, 17
- Pentose and glucuronate interconversions: 9, 13
- Benzoate degradation: 8, 10
- Glutathione metabolism: 8, 6
- Peptidoglycan biosynthesis: 7, 11
- Selenocompound metabolism: 7, 23
- Glyoxylate and dicarboxylate metabolism: 7, 18
- Fatty Acid Degradation: 7, 13
- Vitamin B6 metabolism: 7, 8
- Propanoate metabolism: 7, 10
- Limonene and pinene degradation: 6, 10
- Butanoate metabolism: 6, 5
- Biotin metabolism: 6, 6
- Glucosinolate biosynthesis: 6, 1
- beta-Alanine metabolism: 5, 7
- Streptomycin biosynthesis: 4, 11
- Sulfur metabolism: 4, 8
- Nitrogen metabolism: 4, 11
- Chloroalkane and chloroalkene degradation: 4, 8
- Aminobenzoate degradation: 4, 5
- Drug metabolism - cytochrome P450: 4, 6
- Nitrotoluene degradation: 4, 2
- D-Alanine metabolism: 4, 8
- Primary bile acid biosynthesis: 4, 1
- D-Glutamine and D-glutamate metabolism: 3, 4
- Chlorocyclohexane and chlorobenzene degradation: 3, 6
- Cyanoamino acid metabolism: 3, 2
- Styrene degradation: 3, 5
- Xylene degradation: 3, 3
- Ascorbate and aldarate metabolism: 3, 10
- Tyrosine metabolism: 3, 6
- D-Arginine and D-ornithine metabolism: 3, 2
- Carotenoid biosynthesis: 3, 2
- Inositol phosphate metabolism: 3, 4
- Taurine and hypotaurine metabolism: 3, 4
- alpha-Linolenic acid metabolism: 3, 1
- staphyloxanthin biosynthesis: 3, 1
- Aminoacyl-tRNA biosynthesis: 2, 3
- Caprolactam degradation: 2, 6
- Lipoic acid metabolism: 2, 4
- Phenylpropanoid biosynthesis: 2, 2
- molybdenum cofactor biosynthesis: 2, 4
- Lipopolysaccharide biosynthesis: 2, 2
- Carbon fixation in photosynthetic organisms: 2, 4
- Naphthalene degradation: 2, 4
- Arachidonic acid metabolism: 2, 2
- Ether lipid metabolism: 2, 3
- Geraniol degradation: 2, 1
- Sphingolipid metabolism: 2, 2
- capsaicin biosynthesis: 2, 0
- Butirosin and neomycin biosynthesis: 1, 3
- trehalose degradation I (low osmolarity): 1, 1
- fatty acid beta-oxidation II (peroxisome): 1, 1
- Biosynthesis of unsaturated fatty acids: 1, 4
- Steroid degradation: 1, 1
- unsaturated, even numbered fatty acid beta-oxidation: 1, 1
- glycerol degradation V: 1, 5
- C5-Branched dibasic acid metabolism: 1, 2
- superpathway of cytosolic glycolysis (plants), pyruvate dehydrogenase and TCA cycle: 1, 4
- citrate lyase activation: 1, 1
- Carbon fixation pathways in prokaryotes: 1, 1
- Retinol metabolism: 1, 3
- ribose phosphorylation: 1, 1
- pyruvate fermentation to acetate and lactate I: 1, 5
- cyanate degradation: 1, 1
- Phosphonate and phosphinate metabolism: 1, 1
- Polyketide sugar unit biosynthesis: 1, 1
- base-degraded thiamine salvage: 1, 1
- 4-hydroxyphenylacetate degradation: 1, 1
- Steroid biosynthesis: 1, 1
- Biosynthesis of ansamycins: 1, 2
- superpathway of seleno-compound metabolism: 1, 3
- enterobacterial common antigen biosynthesis: 1, 1
- Ethylbenzene degradation: 1, 1
- beta-alanine biosynthesis II: 1, 3
- Synthesis and degradation of ketone bodies: 1, 2
- Lysine degradation: 1, 1
- Steroid hormone biosynthesis: 1, 1
- Penicillin and cephalosporin biosynthesis: 1, 1
- N-Glycan biosynthesis: 1, 1
- rubber biosynthesis: 1, 0
- iron reduction and absorption: 1, 0
- poly(ribitol phosphate) wall teichoic acid biosynthesis I (B. subtilis): 1, 0
- L-lysine biosynthesis I: 1, 0
- nitrate reduction I (denitrification): 1, 0
- nitrogen fixation II (flavodoxin): 1, 0
- nitrite-dependent anaerobic methane oxidation: 1, 0

Biomass reaction Biomass Reaction: 0.4 Protein biosynthesis + 0.15 RNA transcription + 0.05 DNA replication + 0.05 Lipid + 0.2 Cell Wall polymer + 0.2 Cofactor Pool + 20 H2O + 20 ATP => Biomass + 20 ADP + 20 Phosphate